# Lipopolysaccharide biosynthesis - Klebsiella pneumoniae 30684/NJST258_2
KEGG pathway kps00540
Organism: Klebsiella pneumoniae 30684/NJST258_2 (Prokaryotes > Bacteria > Enterobacteria > Klebsiella)
Projected from a reference pathway through KEGG orthologs, so not all of it need apply to this organism.
Class: Metabolism > Glycan biosynthesis and metabolism

KDO2-lipid A biosynthesis, Raetz pathway, LpxL-LpxM type (module M00060, complete in this genome)
(1) UDP-N-acetyl-alpha-D-glucosamine => UDP-3-O-(3-hydroxytetradecanoyl)-N-acetylglucosamine. (3R)-3-Hydroxytetradecanoyl-[acyl-carrier protein] + UDP-N-acetyl-alpha-D-glucosamine <=> Acyl-carrier protein + UDP-3-O-(3-hydroxytetradecanoyl)-N-acetylglucosamine (R04567, EC 2.3.1.129). Catalysed by UDP-N-acetylglucosamine acyltransferase: KPNJ2_04478.
(2) UDP-3-O-(3-hydroxytetradecanoyl)-N-acetylglucosamine => UDP-3-O-(3-hydroxytetradecanoyl)-D-glucosamine. UDP-3-O-(3-hydroxytetradecanoyl)-N-acetylglucosamine + H2O <=> UDP-3-O-(3-hydroxytetradecanoyl)-D-glucosamine + Acetate (R04587, EC 3.5.1.108). Catalysed by UDP-3-O-[3-hydroxymyristoyl] N-acetylglucosamine deacetylase: KPNJ2_04588.
(3) UDP-3-O-(3-hydroxytetradecanoyl)-D-glucosamine => UDP-2,3-bis(3-hydroxytetradecanoyl)glucosamine. UDP-3-O-(3-hydroxytetradecanoyl)-D-glucosamine + (3R)-3-Hydroxytetradecanoyl-[acyl-carrier protein] <=> UDP-2,3-bis(3-hydroxytetradecanoyl)glucosamine + Acyl-carrier protein (R04550, EC 2.3.1.191). Catalysed by UDP-3-O-[3-hydroxymyristoyl] glucosamine N-acyltransferase: KPNJ2_04480.
(4) UDP-2,3-bis(3-hydroxytetradecanoyl)glucosamine => Lipid X. UDP-2,3-bis(3-hydroxytetradecanoyl)glucosamine + H2O <=> UMP + Lipid X (R04549, EC 3.6.1.54). Catalysed by UDP-2,3-diacylglucosamine hydrolase: KPNJ2_04158.
(5) UDP-2,3-bis(3-hydroxytetradecanoyl)glucosamine + Lipid X => Lipid A disaccharide. UDP-2,3-bis(3-hydroxytetradecanoyl)glucosamine + Lipid X <=> UDP + Lipid A disaccharide (R04606, EC 2.4.1.182). Catalysed by lipid-A-disaccharide synthase: KPNJ2_04477.
(6) Lipid A disaccharide => 2,3,2'3'-Tetrakis(3-hydroxytetradecanoyl)-D-glucosaminyl-1,6-beta-D-glucosamine 1,4'-bisphosphate. ATP + Lipid A disaccharide <=> ADP + 2,3,2'3'-Tetrakis(3-hydroxytetradecanoyl)-D-glucosaminyl-1,6-beta-D-glucosamine 1,4'-bisphosphate (R04657, EC 2.7.1.130). Catalysed by tetraacyldisaccharide 4'-kinase: KPNJ2_03569.
(7) 2,3,2'3'-Tetrakis(3-hydroxytetradecanoyl)-D-glucosaminyl-1,6-beta-D-glucosamine 1,4'-bisphosphate => 3-Deoxy-D-manno-octulosonyl-lipid IV(A). 2,3,2'3'-Tetrakis(3-hydroxytetradecanoyl)-D-glucosaminyl-1,6-beta-D-glucosamine 1,4'-bisphosphate + CMP-3-deoxy-D-manno-octulosonate <=> 3-Deoxy-D-manno-octulosonyl-lipid IV(A) + CMP (R04658, EC 2.4.99.12). Catalysed by 3-deoxy-D-manno-octulosonic-acid transferase: KPNJ2_00143.
(8) 3-Deoxy-D-manno-octulosonyl-lipid IV(A) => KDO2-lipid IVA. 3-Deoxy-D-manno-octulosonyl-lipid IV(A) + CMP-3-deoxy-D-manno-octulosonate <=> KDO2-lipid IVA + CMP (R05074, EC 2.4.99.13). Catalysed by 3-deoxy-D-manno-octulosonic-acid transferase: KPNJ2_00143.
(9) KDO2-lipid IVA => Lauroyl-KDO2-lipid IV(A). Dodecanoyl-[acyl-carrier protein] + KDO2-lipid IVA <=> Lauroyl-KDO2-lipid IV(A) + Acyl-carrier protein (R05146, EC 2.3.1.241). Catalysed by Kdo2-lipid IVA lauroyltransferase/acyltransferase: KPNJ2_03449, KPNJ2_04140.
(10) Lauroyl-KDO2-lipid IV(A) => KDO2-lipid A. Tetradecanoyl-[acp] + Lauroyl-KDO2-lipid IV(A) <=> KDO2-lipid A + Acyl-carrier protein (R05075, EC 2.3.1.243). Catalysed by lauroyl-Kdo2-lipid IVA myristoyltransferase: KPNJ2_02012.

Further reactions
* 1-Dephospho-KDO2-lipid A => 1-PEtN-KDO2-lipid A. Phosphatidylethanolamine + 1-Dephospho-KDO2-lipid A <=> Diacylglycerol + 1-PEtN-KDO2-lipid A (R12202, EC 2.7.8.43). Catalysed by lipid A ethanolaminephosphotransferase: KPNJ2_03765.
* Undecaprenyl phosphate alpha-L-Ara4N + 2,3,2'3'-Tetrakis(3-hydroxytetradecanoyl)-D-glucosaminyl-1,6-beta-D-glucosamine 1,4'-bisphosphate => Lipid IIA. Undecaprenyl phosphate alpha-L-Ara4N + 2,3,2'3'-Tetrakis(3-hydroxytetradecanoyl)-D-glucosaminyl-1,6-beta-D-glucosamine 1,4'-bisphosphate <=> Lipid IIA + di-trans,poly-cis-Undecaprenyl phosphate (R09773, EC 2.4.2.43). Catalysed by 4-amino-4-deoxy-L-arabinose transferase: KPNJ2_00285.
* Lipid IIA => Lipid IIB. Palmitoylphosphatidylcholine + Lipid IIA <=> 2-Acyl-sn-glycero-3-phosphocholine + Lipid IIB (R12206, EC 2.3.1.251). Catalysed by lipid IVA palmitoyltransferase: KPNJ2_03913.
* 2,3,2'3'-Tetrakis(3-hydroxytetradecanoyl)-D-glucosaminyl-1,6-beta-D-glucosamine 1,4'-bisphosphate => Lipid IVB. Palmitoylphosphatidylcholine + 2,3,2'3'-Tetrakis(3-hydroxytetradecanoyl)-D-glucosaminyl-1,6-beta-D-glucosamine 1,4'-bisphosphate <=> 2-Acyl-sn-glycero-3-phosphocholine + Lipid IVB (R12187, EC 2.3.1.251). Catalysed by lipid IVA palmitoyltransferase: KPNJ2_03913.
* Undecaprenyl phosphate alpha-L-Ara4N + Lipid IVB => Lipid IIB. Undecaprenyl phosphate alpha-L-Ara4N + Lipid IVB <=> Lipid IIB + di-trans,poly-cis-Undecaprenyl phosphate (R12207, EC 2.4.2.43). Catalysed by 4-amino-4-deoxy-L-arabinose transferase: KPNJ2_00285.
* Deacyl-lipid IVA => Deacyl-lipid IVB. Palmitoylphosphatidylcholine + Deacyl-lipid IVA <=> 2-Acyl-sn-glycero-3-phosphocholine + Deacyl-lipid IVB (R12200, EC 2.3.1.251). Catalysed by lipid IVA palmitoyltransferase: KPNJ2_03913.
* KDO2-lipid IVA => (9Z)-Hexadec-9-enoyl-KDO2-lipid IV(A). Hexadecenoyl-[acyl-carrier protein] + KDO2-lipid IVA <=> (9Z)-Hexadec-9-enoyl-KDO2-lipid IV(A) + Acyl-carrier protein (R10906, EC 2.3.1.242). Catalysed by KDO2-lipid IV(A) palmitoleoyltransferase: KPNJ2_03351.
* (9Z)-Hexadec-9-enoyl-KDO2-lipid IV(A) => Palmitoleoyl-myristoyl-KDO2-lipid A. Tetradecanoyl-[acp] + (9Z)-Hexadec-9-enoyl-KDO2-lipid IV(A) <=> Palmitoleoyl-myristoyl-KDO2-lipid A + Acyl-carrier protein (R12197, EC 2.3.1.243). Catalysed by lauroyl-Kdo2-lipid IVA myristoyltransferase: KPNJ2_02012.
* Undecaprenyl phosphate alpha-L-Ara4N + KDO2-lipid A => alpha-Kdo-(2->4)-alpha-Kdo-(2->6)-[4-P-L-Ara4N]-lipid A. KDO2-lipid A + Undecaprenyl phosphate alpha-L-Ara4N <=> alpha-Kdo-(2->4)-alpha-Kdo-(2->6)-[4-P-L-Ara4N]-lipid A + di-trans,poly-cis-Undecaprenyl phosphate (R09781, EC 2.4.2.43). Catalysed by 4-amino-4-deoxy-L-arabinose transferase: KPNJ2_00285.
* KDO2-lipid A => KDO2-lipid A 1-diphosphate. di-trans,poly-cis-Undecaprenyl diphosphate + KDO2-lipid A <=> di-trans,poly-cis-Undecaprenyl phosphate + KDO2-lipid A 1-diphosphate (R11186, EC 2.7.4.29). Catalysed by Kdo2-lipid A phosphotransferase: KPNJ2_01714.
* KDO2-lipid A => PEtN-KDO2-lipid A. Phosphatidylethanolamine + KDO2-lipid A <=> 1,2-Diacyl-sn-glycerol + PEtN-KDO2-lipid A (R11204, EC 2.7.8.42). Catalysed by KDO II ethanolaminephosphotransferase: KPNJ2_00219.
* KDO2-lipid A => KDO2-lipid A 1-(2-aminoethyl diphosphate). Phosphatidylethanolamine + KDO2-lipid A <=> Diacylglycerol + KDO2-lipid A 1-(2-aminoethyl diphosphate) (R11555, EC 2.7.8.43). Catalysed by lipid A ethanolaminephosphotransferase: KPNJ2_03765.
* KDO2-lipid A 1-(2-aminoethyl diphosphate) => KDO2-lipid A 1,4'-bis(2-aminoethyl diphosphate). Phosphatidylethanolamine + KDO2-lipid A 1-(2-aminoethyl diphosphate) <=> Diacylglycerol + KDO2-lipid A 1,4'-bis(2-aminoethyl diphosphate) (R11557, EC 2.7.8.43). Catalysed by lipid A ethanolaminephosphotransferase: KPNJ2_03765.
* KDO2-lipid A => (S)-2-Hydroxymyristate-modified lipid A. KDO2-lipid A + 2-Oxoglutarate + Oxygen <=> (S)-2-Hydroxymyristate-modified lipid A + Succinate + CO2 (R12210, EC 1.14.11.-). Catalysed by beta-hydroxylase: KPNJ2_01275.
* KDO2-lipid A => C16-KDO2-lipid A. Palmitoylphosphatidylcholine + KDO2-lipid A <=> 2-Acyl-sn-glycero-3-phosphocholine + C16-KDO2-lipid A (R12211, EC 2.3.1.251). Catalysed by lipid IVA palmitoyltransferase: KPNJ2_03913.
* D-Arabinose 5-phosphate => 3-Deoxy-D-manno-octulosonate 8-phosphate. 3-Deoxy-D-manno-octulosonate 8-phosphate + Orthophosphate <=> Phosphoenolpyruvate + D-Arabinose 5-phosphate + H2O (R03254, EC 2.5.1.55). Catalysed by 2-dehydro-3-deoxyphosphooctonate aldolase (KDO 8-P synthase): KPNJ2_02173.
* 3-Deoxy-D-manno-octulosonate 8-phosphate => 3-Deoxy-D-manno-octulosonate. 3-Deoxy-D-manno-octulosonate 8-phosphate + H2O <=> 3-Deoxy-D-manno-octulosonate + Orthophosphate (R03350, EC 3.1.3.45). Catalysed by 3-deoxy-D-manno-octulosonate 8-phosphate phosphatase (KDO 8-P phosphatase): KPNJ2_00581.
* 3-Deoxy-D-manno-octulosonate => CMP-3-deoxy-D-manno-octulosonate. CTP + 3-Deoxy-D-manno-octulosonate <=> Diphosphate + CMP-3-deoxy-D-manno-octulosonate (R03351, EC 2.7.7.38). Catalysed by 3-deoxy-manno-octulosonate cytidylyltransferase (CMP-KDO synthetase): KPNJ2_03566.
* Sedoheptulose 7-phosphate <=> D-glycero-beta-D-manno-Heptose 7-phosphate (R05645, EC 5.3.1.28). Catalysed by D-sedoheptulose 7-phosphate isomerase: KPNJ2_04436.
* D-glycero-beta-D-manno-Heptose 7-phosphate => D-glycero-beta-D-manno-Heptose 1,7-bisphosphate. ATP + D-glycero-beta-D-manno-Heptose 7-phosphate <=> ADP + D-glycero-beta-D-manno-Heptose 1,7-bisphosphate (R05646, EC 2.7.1.167). Catalysed by D-beta-D-heptose 7-phosphate kinase / D-beta-D-heptose 1-phosphate adenosyltransferase: KPNJ2_00750.
* D-glycero-beta-D-manno-Heptose 1,7-bisphosphate => D-glycero-beta-D-manno-Heptose 1-phosphate. D-glycero-beta-D-manno-Heptose 1,7-bisphosphate + H2O <=> D-glycero-beta-D-manno-Heptose 1-phosphate + Orthophosphate (R05647, EC 3.1.3.82). Catalysed by D-glycero-D-manno-heptose 1,7-bisphosphate phosphatase: KPNJ2_04457.
* D-glycero-beta-D-manno-Heptose 1-phosphate => ADP-D-glycero-beta-D-manno-heptose. ATP + D-glycero-beta-D-manno-Heptose 1-phosphate <=> Diphosphate + ADP-D-glycero-beta-D-manno-heptose (R05644, EC 2.7.7.70). Catalysed by D-beta-D-heptose 7-phosphate kinase / D-beta-D-heptose 1-phosphate adenosyltransferase: KPNJ2_00750.
* ADP-D-glycero-beta-D-manno-heptose <=> ADP-L-glycero-beta-D-manno-heptose (R05176, EC 5.1.3.20). Catalysed by ADP-L-glycero-D-manno-heptose 6-epimerase: KPNJ2_00154.
* Sedoheptulose 7-phosphate <=> D-glycero-alpha-D-manno-Heptose 7-phosphate (R09769, EC 5.3.1.28). Catalysed by D-sedoheptulose 7-phosphate isomerase: KPNJ2_04436.
* D-glycero-alpha-D-manno-Heptose 1,7-bisphosphate => D-glycero-alpha-D-manno-Heptose 1-phosphate. D-glycero-alpha-D-manno-Heptose 1,7-bisphosphate + H2O <=> D-glycero-alpha-D-manno-Heptose 1-phosphate + Orthophosphate (R09771, EC 3.1.3.83). Catalysed by D-glycero-D-manno-heptose 1,7-bisphosphate phosphatase: KPNJ2_04457.
* Octadecanoyl-[acyl-carrier protein] + H. pylori KDO2-lipid IVA <=> Stearoyl-KDO2-lipid IVA + Acyl-carrier protein (R12193, EC 2.3.1.-). Catalysed by Kdo2-lipid IVA lauroyltransferase/acyltransferase: KPNJ2_03449, KPNJ2_04140.
* D-Arabinose 5-phosphate <=> D-Ribulose 5-phosphate (R01530, EC 5.3.1.13). Catalysed by arabinose-5-phosphate isomerase: KPNJ2_00582.
* 3-Deoxy-D-manno-octulosonyl-lipid IV(A) + CMP-3-deoxy-D-manno-octulosonate <=> Di[3-deoxy-D-manno-octulosonyl]-lipid IV(A) + CMP (R06285, EC 2.4.99.13). Catalysed by 3-deoxy-D-manno-octulosonic-acid transferase: KPNJ2_00143.

Other genes on the map
* KPNJ2_00152: Lipopolysaccharide heptosyltransferase-1 [K02841; EC 2.4.99.23]
* KPNJ2_00153: ADP-heptose--LPS heptosyltransferase II [K02843; EC 2.4.99.24]
* KPNJ2_00147: ADP-heptose--LPS heptosyltransferase III [K02849; EC 2.4.99.25]
* KPNJ2_00144: Glycosyltransferase involved in cell wall biogenesis [K19354; EC 2.4.1.-]
* KPNJ2_00146: Alpha-L-glycero-D-manno-heptose alpha-1,3-glucosyltransferase [K02844; EC 2.4.1.-]

Modules complete in this genome
* KDO2-lipid A biosynthesis, Raetz pathway, LpxL-LpxM type (M00060)
